Transport in an organism or community that the file does not name (part 2 of 3)
Subsystem of S47_minglc_871_04-11-2021 (andreas-wagner-uzh/community-assembly-2022), a genome-scale metabolic model of an organism or community that the file does not name. It holds 775 reactions.
The model file names no subsystems; reactions are grouped by the subsystem or pathway that their identifiers have in BiGG, VMH, KEGG or MetaCyc, so a group may be only a fragment of its pathway.

- lac-L [extracellular space] ⇌ lac-L [periplasm]. ijo1366_T_ECOLI_1924_L_LACtex, no gene assigned.
- H+ [periplasm] + lac-L [periplasm] ⇌ H+ [cytosol] + lac-L [cytosol]. ijo1366_T_ECOLI_1851_L_LACt2rpp, no gene assigned.
- H+ [periplasm] + fecrm [extracellular space] → H+ [cytosol] + fecrm [periplasm]. ijo1366_T_ECOLI_1744_FECRMtonex, no gene assigned.
- H2O [cytosol] + ATP [cytosol] + fecrm [periplasm] → ADP [cytosol] + Phosphate [cytosol] + H+ [cytosol] + fecrm [cytosol]. ijo1366_T_ECOLI_1556_FECRMabcpp, no gene assigned.
- H+ [periplasm] + Aerobactin minus Fe3 [cytosol] → H+ [cytosol] + arbtn [periplasm]. ijo1366_T_ECOLI_1505_ARBTNtpp, no gene assigned.
- H+ [periplasm] + arbtn [periplasm] → H+ [cytosol] + arbtn [extracellular space]. ijo1366_T_ECOLI_1506_ARBTNtex, no gene assigned.
- g3pe [extracellular space] ⇌ Glycerophosphoethanolamine [periplasm]. ijo1366_T_ECOLI_1769_G3PEtex, no gene assigned.
- H2O [cytosol] + ATP [cytosol] + Glycerophosphoethanolamine [periplasm] → ADP [cytosol] + Phosphate [cytosol] + H+ [cytosol] + g3pe [cytosol]. ijo1366_T_ECOLI_1560_G3PEabcpp, no gene assigned.
- ppt [extracellular space] ⇌ ppt [periplasm]. ijo1366_T_ECOLI_2012_PPTtex, no gene assigned.
- xylu-L [extracellular space] ⇌ xylu-L [periplasm]. ijo1366_T_ECOLI_2073_XYLUtex, no gene assigned.
- H+ [periplasm] + xylu-L [periplasm] → H+ [cytosol] + xylu-L [cytosol]. ijo1366_T_ECOLI_1895_XYLUt2pp, no gene assigned.
- fru [extracellular space] ⇌ fru [periplasm]. ijo1366_T_ECOLI_1754_FRUtex, no gene assigned.
- Phosphoenolpyruvate [cytosol] + fru [periplasm] → Pyruvate [cytosol] + f1p [cytosol]. ijo1366_T_ECOLI_1755_FRUptspp, no gene assigned.
- Phosphoenolpyruvate [cytosol] + fru [periplasm] → Pyruvate [cytosol] + D-fructose-6-phosphate [cytosol]. ijo1366_T_ECOLI_1756_FRUpts2pp, no gene assigned.
- H+ [periplasm] + Enterochelin [cytosol] → H+ [cytosol] + enter [periplasm]. ijo1366_T_ECOLI_1721_FEENTERtpp, no gene assigned.
- H+ [periplasm] + enter [periplasm] → H+ [cytosol] + enter [extracellular space]. ijo1366_T_ECOLI_1722_FEENTERtex, no gene assigned.
- H2O [cytosol] + ATP [cytosol] + Phosphatidylglycerophosphate (dihexadecanoyl, n-C16:0) [cytosol] → ADP [cytosol] + Phosphate [cytosol] + H+ [cytosol] + pgp160 [periplasm]. ijo1366_T_ECOLI_1621_PGP160abcpp, no gene assigned.
- h2 [extracellular space] ⇌ h2 [periplasm]. ijo1366_T_ECOLI_1897_H2tex, no gene assigned.
- h2 [periplasm] ⇌ H2 [cytosol]. ijo1366_T_ECOLI_1898_H2tpp, no gene assigned.
- 2 H+ [cytosol] + H2 [cytosol] + 2dmmq8 [cytosol] → 2-Demethylmenaquinol 8 [cytosol] + 2 H+ [periplasm]. ijo1366_ECOLI_1421_HYD3pp_nottransport, no gene assigned.
- 2-Demethylmenaquinol 8 [cytosol] + H+ [periplasm] + tmao [periplasm] → H2O [periplasm] + tma [periplasm] + 2dmmq8 [cytosol]. ijo1366_ECOLI_1424_TMAOR2pp_nottransport, no gene assigned.
- NADH [cytosol] + 4 H+ [cytosol] + 2dmmq8 [cytosol] → 2-Demethylmenaquinol 8 [cytosol] + NAD [cytosol] + 3 H+ [periplasm]. ijo1366_ECOLI_1422_NADH18pp_nottransport, no gene assigned.
- 2-Demethylmenaquinol 8 [cytosol] + DMSO [periplasm] → H2O [periplasm] + Methyl sulfide [periplasm] + 2dmmq8 [cytosol]. ijo1366_ECOLI_1423_DMSOR2pp_nottransport, no gene assigned.
- no3 [extracellular space] ⇌ Nitrate [periplasm]. ijo1366_T_ECOLI_1986_NO3tex, no gene assigned.
- thym [extracellular space] ⇌ thym [periplasm]. ijo1366_T_ECOLI_2041_THYMtex, no gene assigned.
- H2O [cytosol] + ATP [cytosol] + lipa [cytosol] → ADP [cytosol] + Phosphate [cytosol] + H+ [cytosol] + lipa [periplasm]. ijo1366_ECOLI_1580_LIPAabcpp_nottransport, no gene assigned.
- lipa [periplasm] → lipa [extracellular space]. ECOLI_1932_LIPAtex_nottransport, no gene assigned.
- H2O [cytosol] + ATP [cytosol] + lipa [periplasm] → ADP [cytosol] + Phosphate [cytosol] + H+ [cytosol] + lipa [extracellular space]. Lipid A transport via ABC system (periplasm to extracellular), no gene assigned.
- f6p [extracellular space] ⇌ f6p [periplasm]. ijo1366_T_ECOLI_1728_F6Ptex, no gene assigned.
- 2 Phosphate [cytosol] + f6p [periplasm] → 2 Phosphate [periplasm] + D-fructose-6-phosphate [cytosol]. ijo1366_T_ECOLI_1729_F6Pt6_2pp, no gene assigned.
- H2O [cytosol] + ATP [cytosol] + Phosphatidylethanolamine (dioctadecanoyl, n-C18:0) [cytosol] → ADP [cytosol] + Phosphate [cytosol] + H+ [cytosol] + pe180 [periplasm]. ijo1366_T_ECOLI_1609_PE180abcpp, no gene assigned.
- ADP [cytosol] + Phosphate [cytosol] + 4 H+ [periplasm] ⇌ H2O [cytosol] + ATP [cytosol] + 3 H+ [cytosol]. ijo1366_ECOLI_1474_ATPS4rpp_nottransport, no gene assigned.
- ile-L [extracellular space] ⇌ ile-L [periplasm]. ijo1366_T_ECOLI_1914_ILEtex, no gene assigned.
- H+ [periplasm] + ile-L [periplasm] ⇌ H+ [cytosol] + L-Isoleucine [cytosol]. ijo1366_T_ECOLI_1844_ILEt2rpp, no gene assigned.
- H2O [cytosol] + ATP [cytosol] + ile-L [periplasm] → ADP [cytosol] + Phosphate [cytosol] + H+ [cytosol] + L-Isoleucine [cytosol]. ijo1366_T_ECOLI_1574_ILEabcpp, no gene assigned.
- mg2 [extracellular space] ⇌ mg2 [periplasm]. ijo1366_T_ECOLI_1954_MG2tex, no gene assigned.
- 2 H+ [cytosol] + mg2 [periplasm] ⇌ 2 H+ [periplasm] + Mg [cytosol]. ijo1366_T_ECOLI_1362_MG2t3_2pp, no gene assigned.
- mg2 [periplasm] → Mg [cytosol]. ijo1366_T_ECOLI_1955_MG2tpp, no gene assigned.
- H2O [cytosol] + ATP [cytosol] + mg2 [periplasm] → ADP [cytosol] + Phosphate [cytosol] + H+ [cytosol] + Mg [cytosol]. ijo1366_T_ECOLI_1591_MG2uabcpp, no gene assigned.
- cgly [extracellular space] ⇌ cgly [periplasm]. ijo1366_T_ECOLI_1654_CGLYtex, no gene assigned.
- H2O [cytosol] + ATP [cytosol] + cgly [periplasm] → ADP [cytosol] + Phosphate [cytosol] + H+ [cytosol] + cgly [cytosol]. ijo1366_T_ECOLI_1527_CGLYabcpp, no gene assigned.
- indole [extracellular space] ⇌ indole [periplasm]. ijo1366_T_ECOLI_1916_INDOLEtex, no gene assigned.
- H+ [periplasm] + indole [periplasm] ⇌ H+ [cytosol] + indole [cytosol]. ijo1366_T_ECOLI_1845_INDOLEt2rpp, no gene assigned.
- H+ [cytosol] + indole [cytosol] → H+ [periplasm] + indole [periplasm]. ijo1366_T_ECOLI_1837_INDOLEt2pp, no gene assigned.
- adn [extracellular space] ⇌ adn [periplasm]. ijo1366_T_ECOLI_1469_ADNtex, no gene assigned.
- H+ [periplasm] + adn [periplasm] ⇌ H+ [cytosol] + adn [cytosol]. ijo1366_T_ECOLI_1471_ADNt2rpp, no gene assigned.
- H+ [periplasm] + adn [periplasm] → H+ [cytosol] + adn [cytosol]. ijo1366_T_ECOLI_1470_ADNt2pp, no gene assigned.
- 12dgr160 [periplasm] → 1,2-Diacyl-sn-glycerol (dihexadecanoyl, n-C16:0) [cytosol]. ijo1366_T_ECOLI_1384_12DGR160tipp, no gene assigned.
- O2 [periplasm] ⇌ O2 [cytosol]. ijo1366_T_ECOLI_1991_O2tpp, no gene assigned.
- n2o [extracellular space] ⇌ n2o [periplasm]. ijo1366_T_ECOLI_1966_N2Otex, no gene assigned.
- n2o [periplasm] ⇌ n2o [cytosol]. ijo1366_T_ECOLI_1967_N2Otpp, no gene assigned.
- lyx-L [extracellular space] ⇌ lyx-L [periplasm]. ijo1366_T_ECOLI_1934_LYXtex, no gene assigned.
- H+ [periplasm] + lyx-L [periplasm] → H+ [cytosol] + lyx-L [cytosol]. ijo1366_T_ECOLI_1857_LYXt2pp, no gene assigned.
- 3hcinnm [extracellular space] ⇌ 3hcinnm [periplasm]. ijo1366_T_ECOLI_1435_HCINNMtex, no gene assigned.
- 3hcinnm [periplasm] + H+ [periplasm] ⇌ 3-hydroxycinnamic acid [cytosol] + H+ [cytosol]. ijo1366_T_ECOLI_1436_HCINNMt2rpp, no gene assigned.
- acser [extracellular space] ⇌ acser [periplasm]. ijo1366_T_ECOLI_1466_ACSERtex, no gene assigned.
- 4hoxpacd [extracellular space] ⇌ 4hoxpacd [periplasm]. ijo1366_T_ECOLI_1443_4HOXPACDtex, no gene assigned.
- 2tdec7eg3p [periplasm] → 2-tetradec-7-enoyl-sn-glycerol 3-phosphate [cytosol]. ijo1366_T_ECOLI_1429_2AGPA141tipp, no gene assigned.
- 2agpg181 [periplasm] → 2-Acyl-sn-glycero-3-phosphoglycerol (n-C18:1) [cytosol]. ijo1366_T_ECOLI_1417_2AGPG181tipp, no gene assigned.
- cmp [extracellular space] ⇌ cmp [periplasm]. ijo1366_T_ECOLI_1660_CMPtex, no gene assigned.
- so2 [extracellular space] ⇌ so2 [periplasm]. ijo1366_T_ECOLI_2026_SO2tex, no gene assigned.
- so2 [periplasm] ⇌ so2 [cytosol]. ijo1366_T_ECOLI_2027_SO2tpp, no gene assigned.
- thrp [extracellular space] ⇌ thrp [periplasm]. ijo1366_T_ECOLI_2040_THRPtex, no gene assigned.
- fruur [extracellular space] ⇌ fruur [periplasm]. ijo1366_T_ECOLI_1759_FRUURtex, no gene assigned.
- H+ [periplasm] + fruur [periplasm] ⇌ H+ [cytosol] + fruur [cytosol]. ijo1366_T_ECOLI_1760_FRUURt2rpp, no gene assigned.
- tyrp [extracellular space] ⇌ tyrp [periplasm]. ijo1366_T_ECOLI_2053_TYRPtex, no gene assigned.
- H2O [cytosol] + ATP [cytosol] + 1,2-ditetradec-7-enoyl-sn-glycerol 3-phosphate [cytosol] → ADP [cytosol] + Phosphate [cytosol] + H+ [cytosol] + pa141 [periplasm]. ijo1366_T_ECOLI_1599_PA141abcpp, no gene assigned.
- tartr-L [extracellular space] ⇌ tartr-L [periplasm]. ijo1366_T_ECOLI_2035_TARTRtex, no gene assigned.
- H2O [cytosol] + ATP [cytosol] + kdo2lipid4 [cytosol] → ADP [cytosol] + Phosphate [cytosol] + H+ [cytosol] + kdo2lipid4 [periplasm]. ijo1366_T_ECOLI_1577_K2L4Aabcpp, no gene assigned.
- kdo2lipid4 [periplasm] → kdo2-lipid iva [extracellular space]. T_ECOLI_1922_K2L4Atex, no gene assigned.
- H2O [cytosol] + ATP [cytosol] + kdo2lipid4 [periplasm] → ADP [cytosol] + Phosphate [cytosol] + H+ [cytosol] + kdo2-lipid iva [extracellular space]. KDO(2)-lipid IV A transport via ABC system (periplasm to extracellular), no gene assigned.
- din [extracellular space] ⇌ din [periplasm]. ijo1366_T_ECOLI_1705_DINStex, no gene assigned.
- H+ [periplasm] + din [periplasm] → H+ [cytosol] + Deoxyinosine [cytosol]. ijo1366_T_ECOLI_1706_DINSt2pp, no gene assigned.
- 2odec11eg3p [periplasm] → 2-octadec-11-enoyl-sn-glycerol 3-phosphate [cytosol]. ijo1366_T_ECOLI_1427_2AGPA181tipp, no gene assigned.
- mso3 [extracellular space] ⇌ mso3 [periplasm]. ijo1366_T_ECOLI_1964_MSO3tex, no gene assigned.
- H2O [cytosol] + ATP [cytosol] + mso3 [periplasm] → ADP [cytosol] + Phosphate [cytosol] + H+ [cytosol] + mso3 [cytosol]. ijo1366_T_ECOLI_1593_MSO3abcpp, no gene assigned.
- 2tdecg3p [periplasm] → 2-tetradecanoyl-sn-glycerol 3-phosphate [cytosol]. ijo1366_T_ECOLI_1430_2AGPA140tipp, no gene assigned.
- LalaDgluMdap [extracellular space] ⇌ LalaDgluMdap [periplasm]. ijo1366_T_ECOLI_1925_3PEPTtex, no gene assigned.
- H2O [cytosol] + ATP [cytosol] + LalaDgluMdap [periplasm] → ADP [cytosol] + Phosphate [cytosol] + H+ [cytosol] + L-alanine-D-glutamate-meso-2,6-diaminoheptanedioate [cytosol]. ijo1366_ECOLI_1926_3PEPTabcpp_nottransport, no gene assigned.
- galctn-D [extracellular space] ⇌ galctn-D [periplasm]. ijo1366_T_ECOLI_1781_GALCTNtex, no gene assigned.
- H+ [periplasm] + galctn-D [periplasm] → H+ [cytosol] + galctn-D [cytosol]. ijo1366_T_ECOLI_1782_GALCTNt2pp, no gene assigned.
- dgsn [extracellular space] ⇌ Deoxyguanosine [periplasm]. ijo1366_T_ECOLI_1700_DGSNtex, no gene assigned.
- H+ [periplasm] + Deoxyguanosine [periplasm] → H+ [cytosol] + Deoxyguanosine [cytosol]. ijo1366_T_ECOLI_1701_DGSNt2pp, no gene assigned.
- hdcea [extracellular space] → hdcea [periplasm]. ijo1366_T_ECOLI_1906_HDCEAtexi, no gene assigned.
- ATP [cytosol] + CoA [cytosol] + H+ [periplasm] + hdcea [periplasm] → PPi [cytosol] + AMP [cytosol] + H+ [cytosol] + Hexadecenoyl-CoA (n-C16:1CoA) [cytosol]. ijo1366_ECOLI_1532_FACOAL161t2pp_nottransport, no gene assigned.
- 2ddecg3p [periplasm] → 2-dodecanoyl-sn-glycerol 3-phosphate [cytosol]. ijo1366_T_ECOLI_1418_2AGPA120tipp, no gene assigned.
- h [extracellular space] ⇌ H+ [periplasm]. ijo1366_T_ECOLI_1838_Htex, no gene assigned.
- 2agpg180 [periplasm] → 2-Acyl-sn-glycero-3-phosphoglycerol (n-C18:0) [cytosol]. ijo1366_T_ECOLI_1416_2AGPG180tipp, no gene assigned.
- H2O [periplasm] ⇌ H2O [cytosol]. ijo1366_T_ECOLI_1901_H2Otpp, no gene assigned.
- 2 uaagmda [cytosol] → 2 H+ [cytosol] + 2 C03543 [cytosol] + murein5p5p [periplasm]. T_ECOLI_1374_MPTG, no gene assigned.
- uaagmda [cytosol] + murein5p5p [periplasm] → H+ [cytosol] + C03543 [cytosol] + murein5p5p5p [periplasm]. ECOLI_1965_MPTG2_nottransport, no gene assigned.
- uaagmda [cytosol] + murein5p5p [periplasm] → H+ [cytosol] + udcpdp [cytosol] + murein5p5p5p [periplasm]. Murein polymerizing transglycosylase 2 (three linked units), no gene assigned.
- glcr [extracellular space] ⇌ glcr [periplasm]. ijo1366_T_ECOLI_1802_GLCRtex, no gene assigned.
- H+ [periplasm] + glcr [periplasm] ⇌ H+ [cytosol] + glcr [cytosol]. ijo1366_T_ECOLI_1803_GLCRt2rpp, no gene assigned.
- H+ [periplasm] + adocbl [extracellular space] → H+ [cytosol] + adocbl [periplasm]. ijo1366_T_ECOLI_1472_ADOCBLtonex, no gene assigned.
- H2O [cytosol] + ATP [cytosol] + adocbl [periplasm] → ADP [cytosol] + Phosphate [cytosol] + H+ [cytosol] + adocbl [cytosol]. ijo1366_T_ECOLI_1473_ADOCBLabcpp, no gene assigned.
- 12dgr161 [periplasm] → 1,2-Diacyl-sn-glycerol (dihexadec-9-enoyl, n-C16:1) [cytosol]. ijo1366_T_ECOLI_1385_12DGR161tipp, no gene assigned.
- eca4colipa [periplasm] → eca4colipa [extracellular space]. ECOLI_1719_ECA4COLIPAtex_nottransport, no gene assigned.
- H2O [cytosol] + ATP [cytosol] + Phosphatidylethanolamine (dioctadec-11-enoyl, n-C18:1) [cytosol] → ADP [cytosol] + Phosphate [cytosol] + H+ [cytosol] + pe181 [periplasm]. ijo1366_T_ECOLI_1610_PE181abcpp, no gene assigned.
- ptrc [extracellular space] ⇌ ptrc [periplasm]. ijo1366_T_ECOLI_2017_PTRCtex, no gene assigned.
- H2O [cytosol] + ATP [cytosol] + ptrc [periplasm] → ADP [cytosol] + Phosphate [cytosol] + H+ [cytosol] + Putrescine [cytosol]. ijo1366_T_ECOLI_1629_PTRCabcpp, no gene assigned.
- H+ [periplasm] + ptrc [periplasm] → H+ [cytosol] + Putrescine [cytosol]. ijo1366_T_ECOLI_1873_PTRCt2pp, no gene assigned.
- 2odecg3p [periplasm] → 2-octadecanoyl-sn-glycerol 3-phosphate [cytosol]. ijo1366_T_ECOLI_1428_2AGPA180tipp, no gene assigned.
- H2O [cytosol] + ATP [cytosol] + Phosphatidylglycerophosphate (didodecanoyl, n-C12:0) [cytosol] → ADP [cytosol] + Phosphate [cytosol] + H+ [cytosol] + pgp120 [periplasm]. ijo1366_T_ECOLI_1618_PGP120abcpp, no gene assigned.
- 3ump [extracellular space] ⇌ 3ump [periplasm]. ijo1366_T_ECOLI_1439_3UMPtex, no gene assigned.
- glyc [cytosol] ⇌ glyc [periplasm]. ijo1366_T_ECOLI_1820_GLYCtpp, no gene assigned.
- glyc [extracellular space] ⇌ glyc [periplasm]. ijo1366_T_ECOLI_1821_GLYCtex, no gene assigned.
- h2o [extracellular space] ⇌ H2O [periplasm]. ijo1366_T_ECOLI_1900_H2Otex, no gene assigned.
- 12dgr140 [periplasm] → 1,2-Diacyl-sn-glycerol (ditetradecanoyl, n-C14:0) [cytosol]. ijo1366_T_ECOLI_1382_12DGR140tipp, no gene assigned.
- H+ [periplasm] + feenter [extracellular space] → H+ [cytosol] + feenter [periplasm]. ijo1366_T_ECOLI_1745_FEENTERtonex, no gene assigned.
- H2O [cytosol] + ATP [cytosol] + feenter [periplasm] → ADP [cytosol] + Phosphate [cytosol] + H+ [cytosol] + feenter [cytosol]. ijo1366_T_ECOLI_1557_FEENTERabcpp, no gene assigned.
- H+ [periplasm] + fecrm-un [cytosol] → H+ [cytosol] + fecrm-un [periplasm]. T_ECOLI_1742_FECRMUtpp, no gene assigned.
- H+ [periplasm] + fecrm-un [periplasm] → H+ [cytosol] + fecrm-un [extracellular space]. T_ECOLI_1743_FECRMUtex, no gene assigned.
- H+ [periplasm] + fecrm-un [periplasm] → H+ [cytosol] + fecrm-un [extracellular space]. Ferrichrome (minus Fe) secretion (to extracellular), no gene assigned.
- uri [extracellular space] ⇌ uri [periplasm]. ijo1366_T_ECOLI_2066_URItex, no gene assigned.
- H+ [periplasm] + uri [periplasm] → H+ [cytosol] + uri [cytosol]. ijo1366_T_ECOLI_1889_URIt2pp, no gene assigned.
- H+ [periplasm] + uri [periplasm] ⇌ H+ [cytosol] + uri [cytosol]. ijo1366_T_ECOLI_1890_URIt2rpp, no gene assigned.
- 2agpe160 [periplasm] → 2-Acyl-sn-glycero-3-phosphoethanolamine (n-C16:0) [cytosol]. ijo1366_T_ECOLI_1407_2AGPE160tipp, no gene assigned.
- csn [extracellular space] ⇌ csn [periplasm]. ijo1366_T_ECOLI_1675_CSNtex, no gene assigned.
- H+ [periplasm] + csn [periplasm] → H+ [cytosol] + csn [cytosol]. ijo1366_T_ECOLI_1676_CSNt2pp, no gene assigned.
- gal1p [extracellular space] ⇌ gal1p [periplasm]. ijo1366_T_ECOLI_1778_GAL1Ptex, no gene assigned.
- malt [extracellular space] → Maltose [periplasm]. ijo1366_T_ECOLI_1937_MALTtexi, no gene assigned.
- H2O [cytosol] + ATP [cytosol] + Maltose [periplasm] → ADP [cytosol] + Phosphate [cytosol] + H+ [cytosol] + Maltose [cytosol]. ijo1366_T_ECOLI_1582_MALTabcpp, no gene assigned.
- dad-2 [extracellular space] ⇌ dad-2 [periplasm]. ijo1366_T_ECOLI_1691_DADNtex, no gene assigned.
- H+ [periplasm] + dad-2 [periplasm] → H+ [cytosol] + dad-2 [cytosol]. ijo1366_T_ECOLI_1692_DADNt2pp, no gene assigned.
- skm [extracellular space] ⇌ skm [periplasm]. ijo1366_T_ECOLI_2025_SKMtex, no gene assigned.
- H+ [periplasm] + skm [periplasm] → H+ [cytosol] + skm [cytosol]. ijo1366_T_ECOLI_1878_SKMt2pp, no gene assigned.
- H2O [cytosol] + ATP [cytosol] + Phosphatidylethanolamine (dihexadec-9enoyl, n-C16:1) [cytosol] → ADP [cytosol] + Phosphate [cytosol] + H+ [cytosol] + pe161 [periplasm]. ijo1366_T_ECOLI_1608_PE161abcpp, no gene assigned.
- dha [extracellular space] ⇌ dha [periplasm]. ijo1366_T_ECOLI_1702_DHAtex, no gene assigned.
- dha [periplasm] ⇌ dha [cytosol]. ijo1366_T_ECOLI_1703_DHAtpp, no gene assigned.
- idon-L [extracellular space] ⇌ idon-L [periplasm]. ijo1366_T_ECOLI_1913_IDONtex, no gene assigned.
- H+ [periplasm] + idon-L [periplasm] ⇌ H+ [cytosol] + idon-L [cytosol]. ijo1366_T_ECOLI_1843_IDONt2rpp, no gene assigned.
- dimp [extracellular space] ⇌ dimp [periplasm]. ijo1366_T_ECOLI_1704_DIMPtex, no gene assigned.
- met-D [extracellular space] ⇌ met-D [periplasm]. ijo1366_T_ECOLI_1950_METDtex, no gene assigned.
- H2O [cytosol] + ATP [cytosol] + met-D [periplasm] → ADP [cytosol] + Phosphate [cytosol] + H+ [cytosol] + met-D [cytosol]. ijo1366_T_ECOLI_1587_METDabcpp, no gene assigned.
- Undecaprenyl phosphate-4-amino-4-deoxy-L-arabinose [cytosol] → uLa4n [periplasm]. ijo1366_ECOLI_2060_ULA4Ntppi_nottransport, no gene assigned.
- tmao [extracellular space] ⇌ tmao [periplasm]. ijo1366_T_ECOLI_2044_TMAOtex, no gene assigned.
- nh4 [periplasm] ⇌ NH3 [cytosol]. ijo1366_T_ECOLI_1977_NH4tpp, no gene assigned.
- ascb-L [extracellular space] ⇌ ascb-L [periplasm]. ijo1366_T_ECOLI_1511_ASCBtex, no gene assigned.
- ascb-L [periplasm] + Phosphoenolpyruvate [cytosol] → Pyruvate [cytosol] + L-ascorbate-6-phosphate [cytosol]. ijo1366_T_ECOLI_1512_ASCBptspp, no gene assigned.
- 2agpg161 [periplasm] → 2-Acyl-sn-glycero-3-phosphoglycerol (n-C16:1) [cytosol]. ijo1366_T_ECOLI_1415_2AGPG161tipp, no gene assigned.
- so4 [extracellular space] ⇌ so4 [periplasm]. ijo1366_T_ECOLI_2029_SO4tex, no gene assigned.
- H2O [cytosol] + ATP [cytosol] + so4 [periplasm] → ADP [cytosol] + Phosphate [cytosol] + Sulfate [cytosol] + H+ [cytosol]. ijo1366_T_ECOLI_1631_SULabcpp, no gene assigned.
- so4 [periplasm] + H+ [periplasm] → Sulfate [cytosol] + H+ [cytosol]. Sulfate transport in via proton symport (periplasm to cytoplasm), no gene assigned.
- udpacgal [extracellular space] ⇌ udpacgal [periplasm]. ijo1366_T_ECOLI_2056_UDPACGALtex, no gene assigned.
- ocdcea [extracellular space] → ocdcea [periplasm]. ijo1366_T_ECOLI_1994_OCDCEAtexi, no gene assigned.
- ATP [cytosol] + CoA [cytosol] + H+ [periplasm] + ocdcea [periplasm] → PPi [cytosol] + AMP [cytosol] + H+ [cytosol] + Octadecenoyl-CoA (n-C18:1CoA) [cytosol]. ijo1366_ECOLI_1535_FACOAL181t2pp_nottransport, no gene assigned.
- gdp [extracellular space] ⇌ gdp [periplasm]. ijo1366_T_ECOLI_1794_GDPtex, no gene assigned.
- H2O [cytosol] + ATP [cytosol] + Core oligosaccharide lipid A [cytosol] → ADP [cytosol] + Phosphate [cytosol] + H+ [cytosol] + colipa [periplasm]. ijo1366_ECOLI_1540_COLIPAabcpp_nottransport, no gene assigned.
- colipa [periplasm] → colipa [extracellular space]. ECOLI_1666_COLIPAtex_nottransport, no gene assigned.
- H2O [cytosol] + ATP [cytosol] + colipa [periplasm] → ADP [cytosol] + Phosphate [cytosol] + H+ [cytosol] + colipa [extracellular space]. Core oligosaccharide lipid A transport via ABC system (periplasm to extracellular), no gene assigned.
- lys-L [extracellular space] ⇌ lys-L [periplasm]. ijo1366_T_ECOLI_1933_LYStex, no gene assigned.
- lys-L [periplasm] + H+ [periplasm] → L-Lysine [cytosol] + H+ [cytosol]. ijo1366_T_ECOLI_1856_LYSt2pp, no gene assigned.
- L-Lysine [cytosol] + H+ [periplasm] → lys-L [periplasm] + H+ [cytosol]. ijo1366_T_ECOLI_1855_LYSt3pp, no gene assigned.
- lys-L [periplasm] + H+ [periplasm] + 15dap [cytosol] → L-Lysine [cytosol] + H+ [cytosol] + 15dap [periplasm]. ijo1366_T_ECOLI_1394_CADVtpp, no gene assigned.
- 15dap [extracellular space] ⇌ 15dap [periplasm]. ijo1366_T_ECOLI_1395_DAPtex, no gene assigned.
- H2O [cytosol] + ATP [cytosol] + lys-L [periplasm] → ADP [cytosol] + Phosphate [cytosol] + L-Lysine [cytosol] + H+ [cytosol]. ijo1366_T_ECOLI_1581_LYSabcpp, no gene assigned.
- 23ccmp [extracellular space] ⇌ 23ccmp [periplasm]. ijo1366_T_ECOLI_1397_23CCMPtex, no gene assigned.
- dmso [extracellular space] ⇌ DMSO [periplasm]. ijo1366_T_ECOLI_1708_DMSOtex, no gene assigned.
- asn-L [extracellular space] ⇌ asn-L [periplasm]. ijo1366_T_ECOLI_1513_ASNtex, no gene assigned.
- H2O [cytosol] + ATP [cytosol] + asn-L [periplasm] → ADP [cytosol] + Phosphate [cytosol] + H+ [cytosol] + L-Asparagine [cytosol]. ijo1366_T_ECOLI_1514_ASNabcpp, no gene assigned.
- H+ [periplasm] + asn-L [periplasm] ⇌ H+ [cytosol] + L-Asparagine [cytosol]. ijo1366_T_ECOLI_1515_ASNt2rpp, no gene assigned.
- gtp [extracellular space] ⇌ gtp [periplasm]. ijo1366_T_ECOLI_1833_GTPtex, no gene assigned.
- dopa [extracellular space] ⇌ dopa [periplasm]. ijo1366_T_ECOLI_1710_DOPAtex, no gene assigned.
- glc-D [extracellular space] ⇌ glc-D [periplasm]. ijo1366_T_ECOLI_1796_GLCtex, no gene assigned.
- glc-D [periplasm] + H+ [periplasm] → D-Glucose [cytosol] + H+ [cytosol]. ijo1366_T_ECOLI_1797_GLCt2pp, no gene assigned.
- glc-D [periplasm] + Phosphoenolpyruvate [cytosol] → Pyruvate [cytosol] + D-glucose-6-phosphate [cytosol]. ijo1366_T_ECOLI_1799_GLCptspp, no gene assigned.
- H2O [cytosol] + ATP [cytosol] + glc-D [periplasm] → ADP [cytosol] + Phosphate [cytosol] + D-Glucose [cytosol] + H+ [cytosol]. ijo1366_T_ECOLI_1565_GLCabcpp, no gene assigned.
- 23camp [extracellular space] ⇌ 23camp [periplasm]. ijo1366_T_ECOLI_1396_23CAMPtex, no gene assigned.
- glyc2p [extracellular space] ⇌ glyc2p [periplasm]. ijo1366_T_ECOLI_1822_GLYC2Ptex, no gene assigned.
- H2O [cytosol] + ATP [cytosol] + glyc2p [periplasm] → ADP [cytosol] + Phosphate [cytosol] + H+ [cytosol] + Glycerol 2-phosphate; C02979 [cytosol]. Sn-Glycerol 2-phosphate transport via ABC system (periplasm), no gene assigned.
- 3gmp [extracellular space] ⇌ 3gmp [periplasm]. ijo1366_T_ECOLI_1434_3GMPtex, no gene assigned.
- cobalt2 [extracellular space] ⇌ cobalt2 [periplasm]. ijo1366_T_ECOLI_1664_COBALT2tex, no gene assigned.
- cobalt2 [periplasm] → Co2+ [cytosol]. ijo1366_T_ECOLI_1665_COBALT2tpp, no gene assigned.
- H2O [cytosol] + ATP [cytosol] + Co2+ [cytosol] → ADP [cytosol] + Phosphate [cytosol] + H+ [cytosol] + cobalt2 [periplasm]. ijo1366_T_ECOLI_1539_COBALT2abcpp, no gene assigned.
- H+ [periplasm] + Co2+ [cytosol] → H+ [cytosol] + cobalt2 [periplasm]. ijo1366_T_ECOLI_1663_COBALT2t3pp, no gene assigned.
- 12dgr120 [periplasm] → 1,2-Diacyl-sn-glycerol (didodecanoyl, n-C12:0) [cytosol]. ijo1366_T_ECOLI_1381_12DGR120tipp, no gene assigned.
- gln-L [extracellular space] ⇌ gln-L [periplasm]. ijo1366_T_ECOLI_1807_GLNtex, no gene assigned.
- H2O [cytosol] + ATP [cytosol] + gln-L [periplasm] → ADP [cytosol] + Phosphate [cytosol] + L-Glutamine [cytosol] + H+ [cytosol]. ijo1366_T_ECOLI_1566_GLNabcpp, no gene assigned.
- 26dap-M [extracellular space] ⇌ 26dap-M [periplasm]. ijo1366_T_ECOLI_1402_26DAHtex, no gene assigned.
- H2O [cytosol] + ATP [cytosol] + 26dap-M [periplasm] → ADP [cytosol] + Phosphate [cytosol] + H+ [cytosol] + 26dap-M [cytosol]. ijo1366_T_ECOLI_1403_DAPabcpp, no gene assigned.
- H2O [cytosol] + ATP [cytosol] + Phosphatidylglycerophosphate (ditetradecanoyl, n-C14:0) [cytosol] → ADP [cytosol] + Phosphate [cytosol] + H+ [cytosol] + pgp140 [periplasm]. ijo1366_T_ECOLI_1619_PGP140abcpp, no gene assigned.
- Undecaprenyl-diphospho N-acetylglucosamine-N-acetylmannosaminuronate-N-acetamido-4,6-dideoxy-D-galactose [cytosol] → unagamuf [periplasm]. ijo1366_ECOLI_2062_ECAtpp_nottransport, no gene assigned.
- peamn [extracellular space] ⇌ peamn [periplasm]. ijo1366_T_ECOLI_2000_PEAMNtex, no gene assigned.
- r5p [extracellular space] ⇌ r5p [periplasm]. ijo1366_T_ECOLI_2019_R5Ptex, no gene assigned.
- k [extracellular space] ⇌ k [periplasm]. ijo1366_T_ECOLI_1921_Ktex, no gene assigned.
- H+ [periplasm] + k [periplasm] → H+ [cytosol] + K+ [cytosol]. ijo1366_T_ECOLI_1849_Kt2pp, no gene assigned.
- H2O [cytosol] + ATP [cytosol] + k [periplasm] → ADP [cytosol] + Phosphate [cytosol] + H+ [cytosol] + K+ [cytosol]. ijo1366_T_ECOLI_1576_Kabcpp, no gene assigned.
- ump [extracellular space] ⇌ ump [periplasm]. ijo1366_T_ECOLI_2061_UMPtex, no gene assigned.
- imp [extracellular space] ⇌ imp [periplasm]. ijo1366_T_ECOLI_1915_IMPtex, no gene assigned.
- mobd [extracellular space] ⇌ mobd [periplasm]. ijo1366_T_ECOLI_1962_MOBDtex, no gene assigned.
- H2O [cytosol] + ATP [cytosol] + mobd [periplasm] → ADP [cytosol] + Phosphate [cytosol] + H+ [cytosol] + Molybdate [cytosol]. ijo1366_T_ECOLI_1592_MOBDabcpp, no gene assigned.
- 2agpg140 [periplasm] → 2-Acyl-sn-glycero-3-phosphoglycerol (n-C14:0) [cytosol]. ijo1366_T_ECOLI_1412_2AGPG140tipp, no gene assigned.
- met-L [extracellular space] ⇌ met-L [periplasm]. ijo1366_T_ECOLI_1951_METtex, no gene assigned.
- H2O [cytosol] + ATP [cytosol] + met-L [periplasm] → ADP [cytosol] + Phosphate [cytosol] + L-Methionine [cytosol] + H+ [cytosol]. ijo1366_T_ECOLI_1588_METabcpp, no gene assigned.
- ura [extracellular space] ⇌ ura [periplasm]. ijo1366_T_ECOLI_2063_URAtex, no gene assigned.
- H+ [periplasm] + ura [periplasm] ⇌ H+ [cytosol] + ura [cytosol]. ijo1366_T_ECOLI_1888_URAt2rpp, no gene assigned.
- H+ [periplasm] + ura [periplasm] → H+ [cytosol] + ura [cytosol]. ijo1366_T_ECOLI_1887_URAt2pp, no gene assigned.
- inost [extracellular space] ⇌ inost [periplasm]. ijo1366_T_ECOLI_1917_INSTtex, no gene assigned.
- Chloride [extracellular space] ⇌ C00115 [periplasm]. T_ECOLI_1659_CLtex, no gene assigned.
- H+ [cytosol] + 2 C00115 [periplasm] → H+ [periplasm] + 2 C00115 [cytosol]. T_ECOLI_1358_CLt3_2pp, no gene assigned.
- 3amp [extracellular space] ⇌ 3amp [periplasm]. ijo1366_T_ECOLI_1432_3AMPtex, no gene assigned.
- h2o2 [extracellular space] ⇌ h2o2 [periplasm]. ijo1366_T_ECOLI_1902_H2O2tex, no gene assigned.
- 12ppd-R [extracellular space] ⇌ 12ppd-R [periplasm]. ijo1366_T_ECOLI_1388_12PPDRtex, no gene assigned.
- 12ppd-R [periplasm] ⇌ 12ppd-R [cytosol]. ijo1366_T_ECOLI_1389_12PPDRtpp, no gene assigned.
- H2O [cytosol] + ATP [cytosol] + Phosphatidylglycerol (ditetradec-7-enoyl, n-C14:1) [cytosol] → ADP [cytosol] + Phosphate [cytosol] + H+ [cytosol] + pg141 [periplasm]. ijo1366_T_ECOLI_1613_PG141abcpp, no gene assigned.
- g3pg [extracellular space] ⇌ g3pg [periplasm]. ijo1366_T_ECOLI_1770_G3PGtex, no gene assigned.
- H2O [cytosol] + ATP [cytosol] + g3pg [periplasm] → ADP [cytosol] + Phosphate [cytosol] + H+ [cytosol] + Glycerophosphoglycerol [cytosol]. ijo1366_T_ECOLI_1561_G3PGabcpp, no gene assigned.
- 4-hydroxy-5-methyl-3(2H)-furanone [cytosol] → 4-hydroxy-5-methyl-3(2H)-furanone [extracellular space]. T_ECOLI_1049_DM_HMFURN, no gene assigned.
- H2O [cytosol] + ATP [cytosol] + 1,2-dioctadecanoyl-sn-glycerol 3-phosphate [cytosol] → ADP [cytosol] + Phosphate [cytosol] + H+ [cytosol] + pa180 [periplasm]. ijo1366_T_ECOLI_1602_PA180abcpp, no gene assigned.
- nac [extracellular space] ⇌ nac [periplasm]. ijo1366_T_ECOLI_1974_NACtex, no gene assigned.
- nac [periplasm] → Niacin [cytosol]. ijo1366_T_ECOLI_1975_NACtpp, no gene assigned.
- spmd [extracellular space] ⇌ spmd [periplasm]. ijo1366_T_ECOLI_2030_SPMDtex, no gene assigned.
- H2O [cytosol] + ATP [cytosol] + spmd [periplasm] → ADP [cytosol] + Phosphate [cytosol] + H+ [cytosol] + Spermidine [cytosol]. ijo1366_T_ECOLI_1632_SPMDabcpp, no gene assigned.
- H+ [periplasm] + Spermidine [cytosol] → H+ [cytosol] + spmd [periplasm]. Spermidine transport out via proton antiport (periplasm), no gene assigned.
- tym [extracellular space] ⇌ tym [periplasm]. ijo1366_T_ECOLI_2051_TYMtex, no gene assigned.
- H+ [periplasm] + cpgn-un [cytosol] → H+ [cytosol] + cpgn-un [periplasm]. ijo1366_T_ECOLI_1667_CPGNUtpp, no gene assigned.
- H+ [periplasm] + cpgn-un [periplasm] → H+ [cytosol] + cpgn-un [extracellular space]. ijo1366_T_ECOLI_1668_CPGNUtex, no gene assigned.
- dcyt [extracellular space] ⇌ dcyt [periplasm]. ijo1366_T_ECOLI_1696_DCYTtex, no gene assigned.
- H+ [periplasm] + dcyt [periplasm] → H+ [cytosol] + Deoxycytidine [cytosol]. ijo1366_T_ECOLI_1697_DCYTt2pp, no gene assigned.
- 12dgr141 [periplasm] → 1,2-Diacyl-sn-glycerol (ditetradec-7-enoyl, n-C14:1) [cytosol]. ijo1366_T_ECOLI_1383_12DGR141tipp, no gene assigned.
- pppn [extracellular space] ⇌ Phenylpropanoate [periplasm]. ijo1366_T_ECOLI_2011_PPPNtex, no gene assigned.
- H+ [periplasm] + Phenylpropanoate [periplasm] ⇌ H+ [cytosol] + Phenylpropanoate [cytosol]. ijo1366_T_ECOLI_1870_PPPNt2rpp, no gene assigned.
- gam6p [extracellular space] ⇌ gam6p [periplasm]. ijo1366_T_ECOLI_1791_GAMAN6Ptex, no gene assigned.
- 2 Phosphate [cytosol] + gam6p [periplasm] → 2 Phosphate [periplasm] + gam6p [cytosol]. ijo1366_T_ECOLI_1792_GAM6Pt6_2pp, no gene assigned.
- Ca2+ [cytosol] + H+ [periplasm] → ca2 [periplasm] + H+ [cytosol]. ijo1366_T_ECOLI_1646_CA2t3pp, no gene assigned.
- H+ [periplasm] + fe3dhbzs [extracellular space] → H+ [cytosol] + fe3dhbzs [periplasm]. ijo1366_T_ECOLI_1738_FE3DHBZStonex, no gene assigned.
- H2O [cytosol] + ATP [cytosol] + fe3dhbzs [periplasm] → ADP [cytosol] + Phosphate [cytosol] + H+ [cytosol] + fe3dhbzs [cytosol]. ijo1366_T_ECOLI_1554_FE3DHBZSabcpp, no gene assigned.
- minohp [extracellular space] → minohp [periplasm]. ijo1366_T_ECOLI_1956_MINOHPtexi, no gene assigned.
- ttdcea [extracellular space] → ttdcea [periplasm]. ijo1366_T_ECOLI_2049_TTDCEAtexi, no gene assigned.
- ATP [cytosol] + CoA [cytosol] + H+ [periplasm] + ttdcea [periplasm] → PPi [cytosol] + AMP [cytosol] + H+ [cytosol] + Tetradecenoyl-CoA (n-C14:1CoA) [cytosol]. ijo1366_ECOLI_1538_FACOAL141t2pp_nottransport, no gene assigned.
- ser-L [extracellular space] ⇌ ser-L [periplasm]. ijo1366_T_ECOLI_2024_SERtex, no gene assigned.
- glc-D [extracellular space] → glc-D [periplasm]. ijo1366_T_ECOLI_1795_GLCtexi, no gene assigned.
- ttdca [extracellular space] → ttdca [periplasm]. ijo1366_T_ECOLI_2048_TTDCAtexi, no gene assigned.
- ATP [cytosol] + CoA [cytosol] + H+ [periplasm] + ttdca [periplasm] → PPi [cytosol] + AMP [cytosol] + H+ [cytosol] + tdcoa [cytosol]. ijo1366_ECOLI_1537_FACOAL140t2pp_nottransport, no gene assigned.
- dcmp [extracellular space] ⇌ dcmp [periplasm]. ijo1366_T_ECOLI_1695_DCMPtex, no gene assigned.
- H2O [cytosol] + ATP [cytosol] + Phosphatidylglycerophosphate (dioctadec-11-enoyl, n-C18:1) [cytosol] → ADP [cytosol] + Phosphate [cytosol] + H+ [cytosol] + pgp181 [periplasm]. ijo1366_T_ECOLI_1624_PGP181abcpp, no gene assigned.
- melib [extracellular space] ⇌ melib [periplasm]. ijo1366_T_ECOLI_1949_MELIBtex, no gene assigned.
- H+ [periplasm] + melib [periplasm] → H+ [cytosol] + melib [cytosol]. ijo1366_T_ECOLI_1859_MELIBt2pp, no gene assigned.
- H+ [periplasm] + melib [cytosol] → H+ [cytosol] + melib [periplasm]. ijo1366_T_ECOLI_1858_MELIBt3ipp, no gene assigned.
- H2O [cytosol] + ATP [cytosol] + Phosphatidylethanolamine (dihexadecanoyl, n-C16:0) [cytosol] → ADP [cytosol] + Phosphate [cytosol] + H+ [cytosol] + pe160 [periplasm]. ijo1366_T_ECOLI_1607_PE160abcpp, no gene assigned.
- hdca [extracellular space] → hdca [periplasm]. ijo1366_T_ECOLI_1905_HDCAtexi, no gene assigned.
- ATP [cytosol] + CoA [cytosol] + H+ [periplasm] + hdca [periplasm] → PPi [cytosol] + AMP [cytosol] + H+ [cytosol] + Palmitoyl-CoA [cytosol]. ijo1366_ECOLI_1531_FACOAL160t2pp_nottransport, no gene assigned.
- isetac [extracellular space] ⇌ isetac [periplasm]. ijo1366_T_ECOLI_1920_ISETACtex, no gene assigned.
- H2O [cytosol] + ATP [cytosol] + isetac [periplasm] → ADP [cytosol] + Phosphate [cytosol] + H+ [cytosol] + isetac [cytosol]. ijo1366_T_ECOLI_1575_ISETACabcpp, no gene assigned.
- maltttr [extracellular space] → maltttr [periplasm]. ijo1366_T_ECOLI_1942_MALTTTRtexi, no gene assigned.
- H2O [cytosol] + ATP [cytosol] + maltttr [periplasm] → ADP [cytosol] + Phosphate [cytosol] + H+ [cytosol] + maltttr [cytosol]. ijo1366_T_ECOLI_1586_MALTTTRabcpp, no gene assigned.
- H+ [periplasm] + feoxam-un [cytosol] → H+ [cytosol] + feoxam-un [periplasm]. T_ECOLI_1746_FEOXAMUtpp, no gene assigned.
- H+ [periplasm] + feoxam-un [periplasm] → H+ [cytosol] + feoxam-un [extracellular space]. T_ECOLI_1747_FEOXAMUtex, no gene assigned.
- H+ [periplasm] + feoxam-un [periplasm] → H+ [cytosol] + feoxam-un [extracellular space]. Ferroxamine (minus Fe3) secretion (to extracellular), no gene assigned.
- octanoate [extracellular space] ⇌ octa [periplasm]. ijo1366_T_ECOLI_1995_OCTAtex, no gene assigned.
- ATP [cytosol] + CoA [cytosol] + H+ [periplasm] + octa [periplasm] → PPi [cytosol] + AMP [cytosol] + H+ [cytosol] + occoa [cytosol]. ijo1366_ECOLI_1536_FACOAL80t2pp_nottransport, no gene assigned.
- amp [extracellular space] ⇌ amp [periplasm]. ijo1366_T_ECOLI_1494_AMPtex, no gene assigned.
- duri [extracellular space] ⇌ duri [periplasm]. ijo1366_T_ECOLI_1717_DURItex, no gene assigned.
- H+ [periplasm] + duri [periplasm] → H+ [cytosol] + Deoxyuridine [cytosol]. ijo1366_T_ECOLI_1718_DURIt2pp, no gene assigned.
- rib-D [extracellular space] ⇌ rib-D [periplasm]. ijo1366_T_ECOLI_2020_RIBtex, no gene assigned.
- H2O [cytosol] + ATP [cytosol] + rib-D [periplasm] → ADP [cytosol] + Phosphate [cytosol] + H+ [cytosol] + rib-D [cytosol]. ijo1366_T_ECOLI_1630_RIBabcpp, no gene assigned.
- NADH [cytosol] + NADP [cytosol] + 2 H+ [periplasm] → NAD [cytosol] + NADPH [cytosol] + 2 H+ [cytosol]. ijo1366_T_ECOLI_1370_THD2pp, no gene assigned.
- ala-B [extracellular space] ⇌ ala-B [periplasm]. ijo1366_T_ECOLI_1480_BALAtex, no gene assigned.
- H+ [periplasm] + ala-B [periplasm] → H+ [cytosol] + ala-B [cytosol]. ijo1366_T_ECOLI_1481_BALAt2pp, no gene assigned.
- udpgal [extracellular space] ⇌ udpgal [periplasm]. ijo1366_T_ECOLI_2058_UDPGALtex, no gene assigned.
- 5dglcn [extracellular space] ⇌ 5dglcn [periplasm]. ijo1366_T_ECOLI_1444_5DGLCNtex, no gene assigned.